Beta-alanine metabolism in Escherichia coli 97 0003
Subsystem of AGORA2 Escherichia coli 97 0003, a genome-scale metabolic model of Escherichia coli 97 0003, version 2.01. It holds 8 reactions and 18 genes.

- 4-Aminobutanal + H2O + NAD+ → 4-Aminobutanoate + 2 H+ + NADH in the cytosol. Aminobutyraldehyde Dehydrogenase (EC 1.2.1.-, 1.2.1.19, 1.2.1.3), encoded by (WP_001301920.1 or WP_000153502.1 or WP_000115947.1 or WP_001075665.1 or WP_000048659.1) or EC970003_RS14410 or (WP_000799956.1 or EC970003_RS04655) or EC970003_RS14525.
- 4-Aminobutanal + H2O + NADP+ ⇌ 4-Aminobutanoate + 2 H+ + NADPH in the cytosol. 4-Aminobutyraldehyde:nad[c]+ oxidoreductase (EC 1.2.1.3), encoded by WP_000115947.1 or WP_000048659.1 or WP_001075665.1 or WP_001301920.1 or WP_000153502.1.
- L-aspartate + H+ → beta-alanine + CO2 in the cytosol. Aspartate 1-Decarboxylase (EC 4.1.1.11, 4.1.1.15), encoded by 1005416.3.328.peg.
- Anserine + H2O ⇌ 3-Methylhistidine + beta-alanine in the cytosol. beta-Alanyl-N(pai)-methyl-L-histidine hydrolase, encoded by WP_000444585.1.
- beta-Alanopine + H2O + NAD+ ⇌ beta-alanine + H+ + NADH + Pyruvate in the cytosol. N-(D-1-carboxyethyl)-beta-alanine:NAD+ oxidoreductase(beta-alanine-forming), encoded by EC970003_RS22580 or WP_000624372.1.
- H2O + N-Acetyl-beta-alanine ⇌ Acetate + beta-alanine in the cytosol. N-Acetyl-beta-alanine amidohydrolase, encoded by EC970003_RS19480 or WP_000271153.1 or WP_001511019.1.
- beta-Alanyl-CoA ⇌ H+ + Ammonium + acryloyl-CoA(4-) in the cytosol. beta-Alanyl-CoA cmmonia-lyase, encoded by EC970003_RS01725 or WP_001230094.1.
- beta-Aminopropion aldehyde + H2O + NAD+ → beta-alanine + 2 H+ + NADH in the cytosol. Beta-Aminopropion Aldehyde:NAD+ Oxidoreductase, encoded by (WP_000153502.1 or WP_001301920.1 or WP_000048659.1 or WP_001075665.1 or WP_000115947.1) or EC970003_RS14525.

Genes: WP_001301920.1, WP_000153502.1, WP_000115947.1, WP_001075665.1, WP_000048659.1, EC970003_RS14410, WP_000799956.1, EC970003_RS04655, EC970003_RS14525, 1005416.3.328.peg, EC970003_RS01725, WP_001230094.1, WP_000444585.1, EC970003_RS22580, WP_000624372.1, EC970003_RS19480, WP_000271153.1, WP_001511019.1